Generated by homology with MetaCyc database (JunGeng/Microbiota-D3): D-galactosamine and N-acetyl-D-galactosamine degradation
Organism: Clostridium sp. HGF2
4 reactions and 17 genes.

reaction | equation | compartment | EC | gene rule | PMID
3.5.1.80-RXN: N-acetylgalactosamine-6-phosphate deacetylase;N-acetylglucosamine-6-phosphate deacetylase | N-acetyl-D-galactosamine 6-phosphate + H2O -> acetate + D-Galactosamine 6-phosphate | system | 3.5.1.25 | WP_009270869.1 | -
RXN-13548: D-galactosamine-6-phosphate deaminase/isomerase | D-Galactosamine 6-phosphate + H2O -> ammonium + D-tagatofuranose 6-phosphate | system | - | WP_002605999.1 | 22711537
TAGAKIN-RXN: 6-phosphotagatose kinase;D-tagatose-6-phosphate kinase | ATP + D-tagatofuranose 6-phosphate -> ADP + H+ + D-tagatofuranose 1,6-bisphosphate | system | 2.7.1.144 | WP_002608651.1 | -
TAGAALDOL-RXN: tagatose-1,6-bisphosphate aldolase;D-tagatose-1,6-bisphosphate aldolase;D-tagatose-1,6-diphosphate aldolase | D-tagatofuranose 1,6-bisphosphate -> glycerone phosphate + D-glyceraldehyde 3-phosphate | system | 4.1.2.40 | WP_002607277.1 or WP_008816203.1 or WP_008816204.1 or WP_008816854.1 or WP_008816999.1 or WP_008817607.1 or WP_008818784.1 or WP_008819443.1 or WP_009269784.1 or WP_009270028.1 or WP_009270068.1 or WP_009588524.1 or WP_009588970.1 or WP_009589022.1 | -